Fructose and mannose metabolism in an organism or community that the file does not name
Subsystem of BF_SR (itsamit/BovineGut), a genome-scale metabolic model of an organism or community that the file does not name. It holds 18 reactions and 21 genes.
The model file names no subsystems; reactions are grouped by the subsystem or pathway that their identifiers have in BiGG, VMH, KEGG or MetaCyc, so a group may be only a fragment of its pathway.

1. ATP:D-fructose-1-phosphate 6-phosphotransferase (rxn01492_c0sr), EC 2.7.1.56
   ATP + D-fructose-1-phosphate <=> ADP + H+ + D-fructose-1,6-bisphosphate  (c0sr)
   Genes: (unknown gene and (fig|6666666.1104745.peg.1923)) or fig|6666666.1104745.peg.921

2. ATP:6-deoxy-L-galactose 1-phosphotransferase (rxn02262_c0sr), EC 2.7.1.52
   L-Fucose + ATP <=> L-Fucose 1-phosphate + ADP + H+  (c0sr)
   Genes: fig|6666666.1104745.peg.1923

3. D-Fructose 1-phosphate D-glyceraldehyde-3-phosphate-lyase (rxn01870_c0sr), EC 4.1.2.13
   D-fructose-1-phosphate <=> D-Glyceraldehyde + Glycerone-phosphate  (c0sr)
   Genes: fig|6666666.1104745.peg.2557

4. L-Rhamnulose-1-phosphate lactaldehyde-lyase (rxn01621_c0sr), EC 4.1.2.19
   L-Rhamnulose 1-phosphate <=> L-Lactaldehyde + Glycerone-phosphate  (c0sr)
   Genes: fig|6666666.1104745.peg.933

5. L-Rhamnose ketol-isomerase (rxn01761_c0sr), EC 5.3.1.14
   L-Rhamnose <=> L-Rhamnulose  (c0sr)
   Genes: fig|6666666.1104745.peg.934 or fig|6666666.1104745.peg.934

6. ATP:L-rhamnulose 1-phosphotransferase (rxn02161_c0sr), EC 2.7.1.5
   L-Rhamnulose + ATP <=> L-Rhamnulose 1-phosphate + ADP + H+  (c0sr)
   Genes: fig|6666666.1104745.peg.935

7. D-Mannose 6-phosphate 1,6-phosphomutase (rxn01329_c0sr), EC 5.4.2.8
   D-mannose-6-phosphate <=> D-Mannose1-phosphate  (c0sr)
   Genes: fig|6666666.1104745.peg.1902 or fig|6666666.1104745.peg.2042

8. GDP:D-mannose-1-phosphate guanylyltransferase (rxn00640_c0sr), EC 2.7.7.22
   D-Mannose1-phosphate + GDP <=> GDP-mannose + Phosphate  (c0sr)
   Genes: fig|6666666.1104745.peg.372 or fig|6666666.1104745.peg.372

9. GDP mannose 4 6 hydro lyase GDP 4 dehydro 6 deoxy D mannose forming (rxn00642_c0bf), EC 4.2.1.47
   GDP-mannose => GDP-4-dehydro-D-rhamnose + H2O  (c0bf)
   Genes: fig|6666666.1032887.peg.2072

10. GDP-L-fucose:NADP+ 4-oxidoreductase (3,5-epimerizing) (rxn03962_c0bf), EC 1.1.1.271
   GDP-L-fucose + NADP <=> NADPH + H+ + GDP-4-dehydro-D-rhamnose  (c0bf)
   Genes: fig|6666666.1032887.peg.2071

11. ATP:D-fructose-1-phosphate 6-phosphotransferase (rxn01492_c0bf), EC 2.7.1.56
   ATP + D-fructose-1-phosphate <=> ADP + H+ + D-fructose-1,6-bisphosphate  (c0bf)
   Genes: ((fig|6666666.1032887.peg.599) and unknown gene) or fig|6666666.1032887.peg.824

12. D allulose 6 phosphate 3 epimerase (rxn08118_c0bf), EC 5.1.3.-
   Allulose 6-phosphate <=> H+ + D-fructose-6-phosphate  (c0bf)
   Genes: fig|6666666.1032887.peg.2914

13. ATP:6-deoxy-L-galactose 1-phosphotransferase (rxn02262_c0bf), EC 2.7.1.52
   L-Fucose + ATP <=> L-Fucose 1-phosphate + ADP + H+  (c0bf)
   Genes: fig|6666666.1032887.peg.599

14. D-Fructose 1-phosphate D-glyceraldehyde-3-phosphate-lyase (rxn01870_c0bf), EC 4.1.2.13
   D-fructose-1-phosphate <=> D-Glyceraldehyde + Glycerone-phosphate  (c0bf)
   Genes: fig|6666666.1032887.peg.2882 or fig|6666666.1032887.peg.2566

15. L-Rhamnulose-1-phosphate lactaldehyde-lyase (rxn01621_c0bf), EC 4.1.2.19
   L-Rhamnulose 1-phosphate <=> Glycerone-phosphate + L-Lactaldehyde  (c0bf)
   Genes: fig|6666666.1032887.peg.519 or fig|6666666.1032887.peg.1996

16. L-Rhamnose ketol-isomerase (rxn01761_c0bf), EC 5.3.1.14
   L-Rhamnose <=> L-Rhamnulose  (c0bf)
   Genes: fig|6666666.1032887.peg.517 or fig|6666666.1032887.peg.517

17. ATP:L-rhamnulose 1-phosphotransferase (rxn02161_c0bf), EC 2.7.1.5
   L-Rhamnulose + ATP <=> L-Rhamnulose 1-phosphate + ADP + H+  (c0bf)
   Genes: fig|6666666.1032887.peg.516

18. D-Mannose 6-phosphate 1,6-phosphomutase (rxn01329_c0bf), EC 5.4.2.8
   D-mannose-6-phosphate <=> D-Mannose1-phosphate  (c0bf)
   Genes: fig|6666666.1032887.peg.2827